Reactions with no subsystem in an organism or community that the file does not name (part 52 of 106)
Subsystem of modelKMX_Humantransferin (edkerk/pcSecYeastSpecies), a genome-scale metabolic model of an organism or community that the file does not name. It holds 17128 reactions and 738 genes.

11411. r_0968_complex_formation
   KLMA 60261 folding => r 0968 complex  (cytoplasm)

11412. r_0975_complex_formation
   KLMA 80200 folding => r 0975 complex  (cytoplasm)

11413. r_0977_1_complex_formation
   KLMA 60162 folding => r 0977 1 complex  (cytoplasm)

11414. r_0977_2_complex_formation
   KLMA 30254 folding => r 0977 2 complex  (cytoplasm)

11415. r_0978_complex_formation
   KLMA 80113 folding => r 0978 complex  (cytoplasm)

11416. r_0979_complex_formation
   KLMA 80113 folding => r 0979 complex  (cytoplasm)

11417. r_0980_2_fwd_complex_formation
   KLMA 20832 folding => r 0980 2 fwd complex  (cytoplasm)

11418. r_0980_2_rvs_complex_formation
   KLMA 20832 folding => r 0980 2 rvs complex  (cytoplasm)

11419. r_0980_3_fwd_complex_formation
   KLMA 50636 folding => r 0980 3 fwd complex  (cytoplasm)

11420. r_0980_3_rvs_complex_formation
   KLMA 50636 folding => r 0980 3 rvs complex  (cytoplasm)

11421. r_0981_complex_formation
   KLMA 60514 folding => r 0981 complex  (cytoplasm)

11422. r_0982_2_complex_formation
   KLMA 20831 folding => r 0982 2 complex  (cytoplasm)

11423. r_0982_3_complex_formation
   KLMA 50635 folding => r 0982 3 complex  (cytoplasm)

11424. r_0983_fwd_complex_formation
   KLMA 40526 folding => r 0983 fwd complex  (cytoplasm)

11425. r_0983_rvs_complex_formation
   KLMA 40526 folding => r 0983 rvs complex  (cytoplasm)

11426. r_0984_fwd_complex_formation
   KLMA 40526 folding => r 0984 fwd complex  (cytoplasm)

11427. r_0984_rvs_complex_formation
   KLMA 40526 folding => r 0984 rvs complex  (cytoplasm)

11428. r_0988_complex_formation
   KLMA 10488 folding => r 0988 complex  (cytoplasm)

11429. r_0989_1_fwd_complex_formation
   KLMA 30111 folding => r 0989 1 fwd complex  (cytoplasm)

11430. r_0989_1_rvs_complex_formation
   KLMA 30111 folding => r 0989 1 rvs complex  (cytoplasm)

11431. r_0990_complex_formation
   KLMA 70193 folding => r 0990 complex  (cytoplasm)

11432. r_0991_1_complex_formation
   KLMA 30111 folding => r 0991 1 complex  (cytoplasm)

11433. r_0997_complex_formation
   KLMA 10488 folding => r 0997 complex  (cytoplasm)

11434. r_0998_complex_formation
   KLMA 10488 folding => r 0998 complex  (cytoplasm)

11435. r_0999_complex_formation
   KLMA 10488 folding => r 0999 complex  (cytoplasm)

11436. r_1000_complex_formation
   KLMA 10481 folding => r 1000 complex  (cytoplasm)

11437. r_1001_1_fwd_complex_formation
   KLMA 30111 folding => r 1001 1 fwd complex  (cytoplasm)

11438. r_1001_1_rvs_complex_formation
   KLMA 30111 folding => r 1001 1 rvs complex  (cytoplasm)

11439. r_1008_1_complex_formation
   KLMA 60087 folding => r 1008 1 complex  (cytoplasm)

11440. r_1009_1_complex_formation
   KLMA 60087 folding => r 1009 1 complex  (cytoplasm)

11441. r_1011_1_fwd_complex_formation
   KLMA 60087 folding => r 1011 1 fwd complex  (cytoplasm)

11442. r_1011_1_rvs_complex_formation
   KLMA 60087 folding => r 1011 1 rvs complex  (cytoplasm)

11443. r_1012_1_fwd_complex_formation
   KLMA 60087 folding => r 1012 1 fwd complex  (cytoplasm)

11444. r_1012_1_rvs_complex_formation
   KLMA 60087 folding => r 1012 1 rvs complex  (cytoplasm)

11445. r_1013_1_fwd_complex_formation
   KLMA 60087 folding => r 1013 1 fwd complex  (cytoplasm)

11446. r_1013_1_rvs_complex_formation
   KLMA 60087 folding => r 1013 1 rvs complex  (cytoplasm)

11447. r_1014_1_fwd_complex_formation
   KLMA 60087 folding => r 1014 1 fwd complex  (cytoplasm)

11448. r_1014_1_rvs_complex_formation
   KLMA 60087 folding => r 1014 1 rvs complex  (cytoplasm)

11449. r_1018_complex_formation
   KLMA 10513 folding => r 1018 complex  (cytoplasm)

11450. r_1019_complex_formation
   KLMA 30650 folding => r 1019 complex  (cytoplasm)

11451. r_1020_1_fwd_complex_formation
   KLMA 60378 folding => r 1020 1 fwd complex  (cytoplasm)

11452. r_1020_1_rvs_complex_formation
   KLMA 60378 folding => r 1020 1 rvs complex  (cytoplasm)

11453. r_1020_2_fwd_complex_formation
   KLMA 20276 folding => r 1020 2 fwd complex  (cytoplasm)

11454. r_1020_2_rvs_complex_formation
   KLMA 20276 folding => r 1020 2 rvs complex  (cytoplasm)

11455. r_1021_1_fwd_complex_formation
   KLMA 40102 folding => r 1021 1 fwd complex  (cytoplasm)

11456. r_1021_1_rvs_complex_formation
   KLMA 40102 folding => r 1021 1 rvs complex  (cytoplasm)

11457. r_1021_2_fwd_complex_formation
   KLMA 40220 folding => r 1021 2 fwd complex  (cytoplasm)

11458. r_1021_2_rvs_complex_formation
   KLMA 40220 folding => r 1021 2 rvs complex  (cytoplasm)

11459. r_1021_3_fwd_complex_formation
   KLMA 80306 folding => r 1021 3 fwd complex  (cytoplasm)

11460. r_1021_3_rvs_complex_formation
   KLMA 80306 folding => r 1021 3 rvs complex  (cytoplasm)

11461. r_1021_6_fwd_complex_formation
   KLMA 50315 folding => r 1021 6 fwd complex  (cytoplasm)

11462. r_1021_6_rvs_complex_formation
   KLMA 50315 folding => r 1021 6 rvs complex  (cytoplasm)

11463. r_1026_complex_formation
   KLMA 20290 folding => r 1026 complex  (cytoplasm)

11464. r_1027_complex_formation
   KLMA 30526 folding => r 1027 complex  (cytoplasm)

11465. r_1031_complex_formation
   KLMA 30250 folding => r 1031 complex  (cytoplasm)

11466. r_1032_complex_formation
   KLMA 20181 folding => r 1032 complex  (cytoplasm)

11467. r_1033_complex_formation
   KLMA 40115 folding => r 1033 complex  (cytoplasm)

11468. r_1034_complex_formation
   KLMA 40115 folding => r 1034 complex  (cytoplasm)

11469. r_1037_1_complex_formation
   KLMA 30709 folding => r 1037 1 complex  (cytoplasm)

11470. r_1040_1_fwd_complex_formation
   KLMA 20153 folding => r 1040 1 fwd complex  (cytoplasm)

11471. r_1040_1_rvs_complex_formation
   KLMA 20153 folding => r 1040 1 rvs complex  (cytoplasm)

11472. r_1040_3_fwd_complex_formation
   KLMA 20259 folding => r 1040 3 fwd complex  (cytoplasm)

11473. r_1040_3_rvs_complex_formation
   KLMA 20259 folding => r 1040 3 rvs complex  (cytoplasm)

11474. r_1040_4_fwd_complex_formation
   KLMA 50151 folding => r 1040 4 fwd complex  (cytoplasm)

11475. r_1040_4_rvs_complex_formation
   KLMA 50151 folding => r 1040 4 rvs complex  (cytoplasm)

11476. r_1054_complex_formation
   KLMA 20246 folding => r 1054 complex  (cytoplasm)

11477. r_1055_fwd_complex_formation
   KLMA 50036 folding => r 1055 fwd complex  (cytoplasm)

11478. r_1055_rvs_complex_formation
   KLMA 50036 folding => r 1055 rvs complex  (cytoplasm)

11479. r_1056_1_complex_formation
   KLMA 10752 folding => r 1056 1 complex  (cytoplasm)

11480. r_1057_1_complex_formation
   KLMA 10752 folding => r 1057 1 complex  (cytoplasm)

11481. r_1058_complex_formation
   KLMA 10752 folding => r 1058 complex  (cytoplasm)

11482. r_1060_complex_formation
   KLMA 40418 folding => r 1060 complex  (cytoplasm)

11483. r_1063_fwd_complex_formation
   KLMA 40426 folding => r 1063 fwd complex  (cytoplasm)

11484. r_1063_rvs_complex_formation
   KLMA 40426 folding => r 1063 rvs complex  (cytoplasm)

11485. r_1064_fwd_complex_formation
   KLMA 40426 folding => r 1064 fwd complex  (cytoplasm)

11486. r_1064_rvs_complex_formation
   KLMA 40426 folding => r 1064 rvs complex  (cytoplasm)

11487. r_1069_complex_formation
   KLMA 60469 folding => r 1069 complex  (cytoplasm)

11488. r_1071_fwd_complex_formation
   KLMA 50488 folding => r 1071 fwd complex  (cytoplasm)

11489. r_1071_rvs_complex_formation
   KLMA 50488 folding => r 1071 rvs complex  (cytoplasm)

11490. r_1072_1_fwd_complex_formation
   KLMA 30099 folding => r 1072 1 fwd complex  (cytoplasm)

11491. r_1072_1_rvs_complex_formation
   KLMA 30099 folding => r 1072 1 rvs complex  (cytoplasm)

11492. r_1072_2_fwd_complex_formation
   KLMA 80051 folding => r 1072 2 fwd complex  (cytoplasm)

11493. r_1072_2_rvs_complex_formation
   KLMA 80051 folding => r 1072 2 rvs complex  (cytoplasm)

11494. r_1073_1_complex_formation
   KLMA 50608 folding => r 1073 1 complex  (cytoplasm)

11495. r_1074_1_complex_formation
   KLMA 50608 folding => r 1074 1 complex  (cytoplasm)

11496. r_1075_1_fwd_complex_formation
   KLMA 50328 folding => r 1075 1 fwd complex  (cytoplasm)

11497. r_1075_1_rvs_complex_formation
   KLMA 50328 folding => r 1075 1 rvs complex  (cytoplasm)

11498. r_1075_2_fwd_complex_formation
   KLMA 20827 folding => r 1075 2 fwd complex  (cytoplasm)

11499. r_1075_2_rvs_complex_formation
   KLMA 20827 folding => r 1075 2 rvs complex  (cytoplasm)

11500. r_1075_3_fwd_complex_formation
   KLMA 20834 folding => r 1075 3 fwd complex  (cytoplasm)

11501. r_1075_3_rvs_complex_formation
   KLMA 20834 folding => r 1075 3 rvs complex  (cytoplasm)

11502. r_1075_4_fwd_complex_formation
   KLMA 80318 folding => r 1075 4 fwd complex  (cytoplasm)

11503. r_1075_4_rvs_complex_formation
   KLMA 80318 folding => r 1075 4 rvs complex  (cytoplasm)

11504. r_1077_fwd_complex_formation
   KLMA 20377 folding => r 1077 fwd complex  (cytoplasm)

11505. r_1077_rvs_complex_formation
   KLMA 20377 folding => r 1077 rvs complex  (cytoplasm)

11506. r_1078_fwd_complex_formation
   KLMA 20377 folding => r 1078 fwd complex  (cytoplasm)

11507. r_1078_rvs_complex_formation
   KLMA 20377 folding => r 1078 rvs complex  (cytoplasm)

11508. r_1079_fwd_complex_formation
   KLMA 20377 folding => r 1079 fwd complex  (cytoplasm)

11509. r_1079_rvs_complex_formation
   KLMA 20377 folding => r 1079 rvs complex  (cytoplasm)

11510. r_1080_fwd_complex_formation
   KLMA 20377 folding => r 1080 fwd complex  (cytoplasm)

11511. r_1080_rvs_complex_formation
   KLMA 20377 folding => r 1080 rvs complex  (cytoplasm)

11512. r_1082_1_fwd_complex_formation
   KLMA 50328 folding => r 1082 1 fwd complex  (cytoplasm)

11513. r_1082_1_rvs_complex_formation
   KLMA 50328 folding => r 1082 1 rvs complex  (cytoplasm)

11514. r_1082_2_fwd_complex_formation
   KLMA 20827 folding => r 1082 2 fwd complex  (cytoplasm)

11515. r_1082_2_rvs_complex_formation
   KLMA 20827 folding => r 1082 2 rvs complex  (cytoplasm)

11516. r_1082_3_fwd_complex_formation
   KLMA 20834 folding => r 1082 3 fwd complex  (cytoplasm)

11517. r_1082_3_rvs_complex_formation
   KLMA 20834 folding => r 1082 3 rvs complex  (cytoplasm)

11518. r_1082_4_fwd_complex_formation
   KLMA 80318 folding => r 1082 4 fwd complex  (cytoplasm)

11519. r_1082_4_rvs_complex_formation
   KLMA 80318 folding => r 1082 4 rvs complex  (cytoplasm)

11520. r_1083_4_fwd_complex_formation
   KLMA 10742 folding => r 1083 4 fwd complex  (cytoplasm)

11521. r_1083_4_rvs_complex_formation
   KLMA 10742 folding => r 1083 4 rvs complex  (cytoplasm)

11522. r_1083_5_fwd_complex_formation
   KLMA 20672 folding => r 1083 5 fwd complex  (cytoplasm)

11523. r_1083_5_rvs_complex_formation
   KLMA 20672 folding => r 1083 5 rvs complex  (cytoplasm)

11524. r_1084_1_fwd_complex_formation
   KLMA 40102 folding => r 1084 1 fwd complex  (cytoplasm)

11525. r_1084_1_rvs_complex_formation
   KLMA 40102 folding => r 1084 1 rvs complex  (cytoplasm)

11526. r_1084_2_fwd_complex_formation
   KLMA 40220 folding => r 1084 2 fwd complex  (cytoplasm)

11527. r_1084_2_rvs_complex_formation
   KLMA 40220 folding => r 1084 2 rvs complex  (cytoplasm)

11528. r_1084_3_fwd_complex_formation
   KLMA 80306 folding => r 1084 3 fwd complex  (cytoplasm)

11529. r_1084_3_rvs_complex_formation
   KLMA 80306 folding => r 1084 3 rvs complex  (cytoplasm)

11530. r_1084_5_fwd_complex_formation
   KLMA 80339 folding => r 1084 5 fwd complex  (cytoplasm)

11531. r_1084_5_rvs_complex_formation
   KLMA 80339 folding => r 1084 5 rvs complex  (cytoplasm)

11532. r_1084_6_fwd_complex_formation
   KLMA 60425 folding => r 1084 6 fwd complex  (cytoplasm)

11533. r_1084_6_rvs_complex_formation
   KLMA 60425 folding => r 1084 6 rvs complex  (cytoplasm)

11534. r_1089_complex_formation
   KLMA 50619 folding => r 1089 complex  (cytoplasm)

11535. r_1090_1_complex_formation
   KLMA 10464 folding => r 1090 1 complex  (cytoplasm)

11536. r_1090_2_complex_formation
   KLMA 20781 folding => r 1090 2 complex  (cytoplasm)

11537. r_1090_4_complex_formation
   KLMA 40153 folding => r 1090 4 complex  (cytoplasm)

11538. r_1091_4_fwd_complex_formation
   KLMA 10742 folding => r 1091 4 fwd complex  (cytoplasm)

11539. r_1091_4_rvs_complex_formation
   KLMA 10742 folding => r 1091 4 rvs complex  (cytoplasm)

11540. r_1091_5_fwd_complex_formation
   KLMA 20672 folding => r 1091 5 fwd complex  (cytoplasm)

11541. r_1091_5_rvs_complex_formation
   KLMA 20672 folding => r 1091 5 rvs complex  (cytoplasm)

11542. r_1092_4_fwd_complex_formation
   KLMA 10742 folding => r 1092 4 fwd complex  (cytoplasm)

11543. r_1092_4_rvs_complex_formation
   KLMA 10742 folding => r 1092 4 rvs complex  (cytoplasm)

11544. r_1092_5_fwd_complex_formation
   KLMA 20672 folding => r 1092 5 fwd complex  (cytoplasm)

11545. r_1092_5_rvs_complex_formation
   KLMA 20672 folding => r 1092 5 rvs complex  (cytoplasm)

11546. r_1093_4_fwd_complex_formation
   KLMA 10742 folding => r 1093 4 fwd complex  (cytoplasm)

11547. r_1093_4_rvs_complex_formation
   KLMA 10742 folding => r 1093 4 rvs complex  (cytoplasm)

11548. r_1093_5_fwd_complex_formation
   KLMA 20672 folding => r 1093 5 fwd complex  (cytoplasm)

11549. r_1093_5_rvs_complex_formation
   KLMA 20672 folding => r 1093 5 rvs complex  (cytoplasm)

11550. r_1094_4_fwd_complex_formation
   KLMA 10742 folding => r 1094 4 fwd complex  (cytoplasm)

11551. r_1094_4_rvs_complex_formation
   KLMA 10742 folding => r 1094 4 rvs complex  (cytoplasm)

11552. r_1094_5_fwd_complex_formation
   KLMA 20672 folding => r 1094 5 fwd complex  (cytoplasm)

11553. r_1094_5_rvs_complex_formation
   KLMA 20672 folding => r 1094 5 rvs complex  (cytoplasm)

11554. r_1096_1_fwd_complex_formation
   KLMA 50229 folding => r 1096 1 fwd complex  (cytoplasm)

11555. r_1096_1_rvs_complex_formation
   KLMA 50229 folding => r 1096 1 rvs complex  (cytoplasm)

11556. r_1096_2_fwd_complex_formation
   KLMA 60464 folding => r 1096 2 fwd complex  (cytoplasm)

11557. r_1096_2_rvs_complex_formation
   KLMA 60464 folding => r 1096 2 rvs complex  (cytoplasm)

11558. r_1099_complex_formation
   KLMA 70127 folding => r 1099 complex  (cytoplasm)

11559. r_1100_complex_formation
   KLMA 70127 folding => r 1100 complex  (cytoplasm)

11560. r_1101_2_complex_formation
   KLMA 30211 folding => r 1101 2 complex  (cytoplasm)

11561. r_1104_complex_formation
   KLMA 40191 folding => r 1104 complex  (cytoplasm)

11562. r_1105_complex_formation
   KLMA 80312 folding => r 1105 complex  (cytoplasm)

11563. r_1106_1_complex_formation
   KLMA 40122 folding => r 1106 1 complex  (cytoplasm)

11564. r_1107_1_complex_formation
   KLMA 10483 folding => r 1107 1 complex  (cytoplasm)

11565. r_1108_1_complex_formation
   KLMA 20493 folding => r 1108 1 complex  (cytoplasm)

11566. r_1108_2_complex_formation
   KLMA 60301 folding => r 1108 2 complex  (cytoplasm)

11567. r_1110_2_complex_formation
   KLMA 10524 folding => r 1110 2 complex  (cytoplasm)

11568. r_1111_2_complex_formation
   KLMA 60476 folding => r 1111 2 complex  (cytoplasm)

11569. r_1113_1_complex_formation
   KLMA 10670 folding => r 1113 1 complex  (cytoplasm)

11570. r_1119_fwd_complex_formation
   KLMA 70371 folding => r 1119 fwd complex  (cytoplasm)

11571. r_1119_rvs_complex_formation
   KLMA 70371 folding => r 1119 rvs complex  (cytoplasm)

11572. r_1120_2_fwd_complex_formation
   KLMA 70102 folding => r 1120 2 fwd complex  (cytoplasm)

11573. r_1120_2_rvs_complex_formation
   KLMA 70102 folding => r 1120 2 rvs complex  (cytoplasm)

11574. r_1121_2_complex_formation
   KLMA 60413 folding => r 1121 2 complex  (cytoplasm)

11575. r_1121_3_complex_formation
   KLMA 60415 folding => r 1121 3 complex  (cytoplasm)

11576. r_1122_complex_formation
   KLMA 50536 folding => r 1122 complex  (cytoplasm)

11577. r_1124_1_fwd_complex_formation
   KLMA 60286 folding => r 1124 1 fwd complex  (cytoplasm)

11578. r_1124_1_rvs_complex_formation
   KLMA 60286 folding => r 1124 1 rvs complex  (cytoplasm)

11579. r_1124_2_fwd_complex_formation
   KLMA 80178 folding => r 1124 2 fwd complex  (cytoplasm)

11580. r_1124_2_rvs_complex_formation
   KLMA 80178 folding => r 1124 2 rvs complex  (cytoplasm)

11581. r_1125_1_fwd_complex_formation
   KLMA 60286 folding => r 1125 1 fwd complex  (cytoplasm)

11582. r_1125_1_rvs_complex_formation
   KLMA 60286 folding => r 1125 1 rvs complex  (cytoplasm)

11583. r_1125_2_fwd_complex_formation
   KLMA 80178 folding => r 1125 2 fwd complex  (cytoplasm)

11584. r_1125_2_rvs_complex_formation
   KLMA 80178 folding => r 1125 2 rvs complex  (cytoplasm)

11585. r_1126_complex_formation
   KLMA 30250 folding => r 1126 complex  (cytoplasm)

11586. r_1127_complex_formation
   KLMA 50217 folding => r 1127 complex  (cytoplasm)

11587. r_1129_2_complex_formation
   KLMA 20637 folding => r 1129 2 complex  (cytoplasm)

11588. r_1130_2_complex_formation
   KLMA 20637 folding => r 1130 2 complex  (cytoplasm)

11589. r_1131_1_fwd_complex_formation
   KLMA 20354 folding => r 1131 1 fwd complex  (cytoplasm)

11590. r_1131_1_rvs_complex_formation
   KLMA 20354 folding => r 1131 1 rvs complex  (cytoplasm)

11591. r_1131_2_fwd_complex_formation
   KLMA 80406 folding => r 1131 2 fwd complex  (cytoplasm)

11592. r_1131_2_rvs_complex_formation
   KLMA 80406 folding => r 1131 2 rvs complex  (cytoplasm)

11593. r_1136_1_fwd_complex_formation
   KLMA 40102 folding => r 1136 1 fwd complex  (cytoplasm)

11594. r_1136_1_rvs_complex_formation
   KLMA 40102 folding => r 1136 1 rvs complex  (cytoplasm)

11595. r_1136_2_fwd_complex_formation
   KLMA 40220 folding => r 1136 2 fwd complex  (cytoplasm)

11596. r_1136_2_rvs_complex_formation
   KLMA 40220 folding => r 1136 2 rvs complex  (cytoplasm)

11597. r_1136_3_fwd_complex_formation
   KLMA 80306 folding => r 1136 3 fwd complex  (cytoplasm)

11598. r_1136_3_rvs_complex_formation
   KLMA 80306 folding => r 1136 3 rvs complex  (cytoplasm)

11599. r_1136_6_fwd_complex_formation
   KLMA 50315 folding => r 1136 6 fwd complex  (cytoplasm)

11600. r_1136_6_rvs_complex_formation
   KLMA 50315 folding => r 1136 6 rvs complex  (cytoplasm)

11601. r_1137_complex_formation
   KLMA 40053 folding => r 1137 complex  (cytoplasm)

11602. r_1138_3_complex_formation
   KLMA 60439 folding => r 1138 3 complex  (cytoplasm)

11603. r_1139_3_complex_formation
   KLMA 60439 folding => r 1139 3 complex  (cytoplasm)

11604. r_1141_1_fwd_complex_formation
   KLMA 30088 folding => r 1141 1 fwd complex  (cytoplasm)

11605. r_1141_1_rvs_complex_formation
   KLMA 30088 folding => r 1141 1 rvs complex  (cytoplasm)

11606. r_1141_2_fwd_complex_formation
   KLMA 70312 folding => r 1141 2 fwd complex  (cytoplasm)

11607. r_1141_2_rvs_complex_formation
   KLMA 70312 folding => r 1141 2 rvs complex  (cytoplasm)

11608. r_1142_complex_formation
   KLMA 60279 folding => r 1142 complex  (cytoplasm)

11609. r_1143_complex_formation
   KLMA 30203 folding => r 1143 complex  (cytoplasm)

11610. r_1144_complex_formation
   KLMA 30203 folding => r 1144 complex  (cytoplasm)

11611. r_1145_1_complex_formation
   KLMA 40102 folding => r 1145 1 complex  (cytoplasm)

11612. r_1145_2_complex_formation
   KLMA 40220 folding => r 1145 2 complex  (cytoplasm)

11613. r_1145_3_complex_formation
   KLMA 80306 folding => r 1145 3 complex  (cytoplasm)

11614. r_1145_6_complex_formation
   KLMA 50315 folding => r 1145 6 complex  (cytoplasm)

11615. r_1146_1_complex_formation
   KLMA 40102 folding => r 1146 1 complex  (cytoplasm)

11616. r_1146_2_complex_formation
   KLMA 40220 folding => r 1146 2 complex  (cytoplasm)

11617. r_1146_3_complex_formation
   KLMA 80306 folding => r 1146 3 complex  (cytoplasm)

11618. r_1146_6_complex_formation
   KLMA 50315 folding => r 1146 6 complex  (cytoplasm)

11619. r_1147_complex_formation
   KLMA 80339 folding => r 1147 complex  (cytoplasm)

11620. r_1148_1_complex_formation
   KLMA 40102 folding => r 1148 1 complex  (cytoplasm)

11621. r_1148_2_complex_formation
   KLMA 40220 folding => r 1148 2 complex  (cytoplasm)

11622. r_1148_3_complex_formation
   KLMA 80306 folding => r 1148 3 complex  (cytoplasm)

11623. r_1148_6_complex_formation
   KLMA 50315 folding => r 1148 6 complex  (cytoplasm)

11624. r_1149_1_complex_formation
   KLMA 40102 folding => r 1149 1 complex  (cytoplasm)

11625. r_1149_2_complex_formation
   KLMA 40220 folding => r 1149 2 complex  (cytoplasm)

11626. r_1149_3_complex_formation
   KLMA 80306 folding => r 1149 3 complex  (cytoplasm)

11627. r_1149_6_complex_formation
   KLMA 50315 folding => r 1149 6 complex  (cytoplasm)

11628. r_1150_complex_formation
   KLMA 80339 folding => r 1150 complex  (cytoplasm)

11629. r_1151_fwd_complex_formation
   KLMA 20256 folding => r 1151 fwd complex  (cytoplasm)

11630. r_1151_rvs_complex_formation
   KLMA 20256 folding => r 1151 rvs complex  (cytoplasm)

11631. r_1153_complex_formation
   KLMA 40523 folding => r 1153 complex  (cytoplasm)

11632. r_1154_complex_formation
   KLMA 60412 folding => r 1154 complex  (cytoplasm)

11633. r_1156_complex_formation
   KLMA 30295 folding => r 1156 complex  (cytoplasm)

11634. r_1157_1_complex_formation
   KLMA 50258 folding => r 1157 1 complex  (cytoplasm)

11635. r_1157_2_complex_formation
   KLMA 50193 folding => r 1157 2 complex  (cytoplasm)

11636. r_1158_fwd_complex_formation
   KLMA 80142 folding => r 1158 fwd complex  (cytoplasm)

11637. r_1158_rvs_complex_formation
   KLMA 80142 folding => r 1158 rvs complex  (cytoplasm)

11638. r_1159_1_fwd_complex_formation
   KLMA 10458 folding => r 1159 1 fwd complex  (cytoplasm)

11639. r_1159_1_rvs_complex_formation
   KLMA 10458 folding => r 1159 1 rvs complex  (cytoplasm)

11640. r_1159_2_fwd_complex_formation
   KLMA 10592 folding => r 1159 2 fwd complex  (cytoplasm)

11641. r_1159_2_rvs_complex_formation
   KLMA 10592 folding => r 1159 2 rvs complex  (cytoplasm)

11642. r_1160_complex_formation
   KLMA 10783 folding => r 1160 complex  (cytoplasm)

11643. r_1161_complex_formation
   KLMA 10783 folding => r 1161 complex  (cytoplasm)

11644. r_1163_complex_formation
   KLMA 30295 folding => r 1163 complex  (cytoplasm)

11645. r_1164_complex_formation
   KLMA 30295 folding => r 1164 complex  (cytoplasm)

11646. r_1165_complex_formation
   KLMA 30295 folding => r 1165 complex  (cytoplasm)

11647. r_1167_1_fwd_complex_formation
   KLMA 30577 folding => r 1167 1 fwd complex  (cytoplasm)

11648. r_1167_1_rvs_complex_formation
   KLMA 30577 folding => r 1167 1 rvs complex  (cytoplasm)

11649. r_1167_2_fwd_complex_formation
   KLMA 40310 folding => r 1167 2 fwd complex  (cytoplasm)

11650. r_1167_2_rvs_complex_formation
   KLMA 40310 folding => r 1167 2 rvs complex  (cytoplasm)

11651. r_1168_fwd_complex_formation
   KLMA 30577 folding => r 1168 fwd complex  (cytoplasm)

11652. r_1168_rvs_complex_formation
   KLMA 30577 folding => r 1168 rvs complex  (cytoplasm)

11653. r_1169_complex_formation
   KLMA 30398 folding => r 1169 complex  (cytoplasm)

11654. r_1170_complex_formation
   KLMA 30009 folding => r 1170 complex  (cytoplasm)

11655. r_1171_fwd_complex_formation
   KLMA 70371 folding => r 1171 fwd complex  (cytoplasm)

11656. r_1171_rvs_complex_formation
   KLMA 70371 folding => r 1171 rvs complex  (cytoplasm)

11657. r_1172_1_complex_formation
   KLMA 60131 folding => r 1172 1 complex  (cytoplasm)

11658. r_1175_1_fwd_complex_formation
   KLMA 30088 folding => r 1175 1 fwd complex  (cytoplasm)

11659. r_1175_1_rvs_complex_formation
   KLMA 30088 folding => r 1175 1 rvs complex  (cytoplasm)

11660. r_1175_2_fwd_complex_formation
   KLMA 70312 folding => r 1175 2 fwd complex  (cytoplasm)

11661. r_1175_2_rvs_complex_formation
   KLMA 70312 folding => r 1175 2 rvs complex  (cytoplasm)

11662. r_1180_2_complex_formation
   KLMA 80301 folding => r 1180 2 complex  (cytoplasm)

11663. r_1183_complex_formation
   KLMA 20604 folding => r 1183 complex  (cytoplasm)

11664. r_1184_complex_formation
   KLMA 20604 folding => r 1184 complex  (cytoplasm)

11665. r_1185_fwd_complex_formation
   KLMA 40301 folding => r 1185 fwd complex  (cytoplasm)

11666. r_1185_rvs_complex_formation
   KLMA 40301 folding => r 1185 rvs complex  (cytoplasm)

11667. r_1186_complex_formation
   KLMA 20288 folding => r 1186 complex  (cytoplasm)

11668. r_1187_complex_formation
   KLMA 70044 folding => r 1187 complex  (cytoplasm)

11669. r_1188_fwd_complex_formation
   KLMA 60423 folding => r 1188 fwd complex  (cytoplasm)

11670. r_1188_rvs_complex_formation
   KLMA 60423 folding => r 1188 rvs complex  (cytoplasm)

11671. r_1189_complex_formation
   KLMA 30009 folding => r 1189 complex  (cytoplasm)

11672. r_1190_fwd_complex_formation
   KLMA 10683 folding => r 1190 fwd complex  (cytoplasm)

11673. r_1190_rvs_complex_formation
   KLMA 10683 folding => r 1190 rvs complex  (cytoplasm)

11674. r_1195_complex_formation
   KLMA 30024 folding => r 1195 complex  (cytoplasm)

11675. r_1196_complex_formation
   KLMA 30024 folding => r 1196 complex  (cytoplasm)

11676. r_1197_complex_formation
   KLMA 10677 folding => r 1197 complex  (cytoplasm)

11677. r_1201_1_complex_formation
   KLMA 30602 folding => r 1201 1 complex  (cytoplasm)

11678. r_1201_2_complex_formation
   KLMA 50533 folding => r 1201 2 complex  (cytoplasm)

11679. r_1202_complex_formation
   KLMA 60075 folding => r 1202 complex  (cytoplasm)

11680. r_1205_1_complex_formation
   KLMA 50315 folding => r 1205 1 complex  (cytoplasm)

11681. r_1206_1_complex_formation
   KLMA 50315 folding => r 1206 1 complex  (cytoplasm)

11682. r_1207_fwd_complex_formation
   KLMA 40290 folding => r 1207 fwd complex  (cytoplasm)

11683. r_1207_rvs_complex_formation
   KLMA 40290 folding => r 1207 rvs complex  (cytoplasm)

11684. r_1208_fwd_complex_formation
   KLMA 40290 folding => r 1208 fwd complex  (cytoplasm)

11685. r_1208_rvs_complex_formation
   KLMA 40290 folding => r 1208 rvs complex  (cytoplasm)

11686. r_1211_complex_formation
   KLMA 70371 folding => r 1211 complex  (cytoplasm)

11687. r_1212_fwd_complex_formation
   KLMA 70371 folding => r 1212 fwd complex  (cytoplasm)

11688. r_1212_rvs_complex_formation
   KLMA 70371 folding => r 1212 rvs complex  (cytoplasm)

11689. r_1217_fwd_complex_formation
   KLMA 80317 folding => r 1217 fwd complex  (cytoplasm)

11690. r_1217_rvs_complex_formation
   KLMA 80317 folding => r 1217 rvs complex  (cytoplasm)

11691. r_1510_3_fwd_complex_formation
   KLMA 20459 folding => r 1510 3 fwd complex  (cytoplasm)

11692. r_1510_3_rvs_complex_formation
   KLMA 20459 folding => r 1510 3 rvs complex  (cytoplasm)

11693. r_1510_4_fwd_complex_formation
   KLMA 80367 folding => r 1510 4 fwd complex  (cytoplasm)

11694. r_1510_4_rvs_complex_formation
   KLMA 80367 folding => r 1510 4 rvs complex  (cytoplasm)

11695. r_1510_5_fwd_complex_formation
   KLMA 50592 folding => r 1510 5 fwd complex  (cytoplasm)

11696. r_1510_5_rvs_complex_formation
   KLMA 50592 folding => r 1510 5 rvs complex  (cytoplasm)

11697. r_1511_4_fwd_complex_formation
   KLMA 20459 folding => r 1511 4 fwd complex  (cytoplasm)

11698. r_1511_4_rvs_complex_formation
   KLMA 20459 folding => r 1511 4 rvs complex  (cytoplasm)

11699. r_1511_5_fwd_complex_formation
   KLMA 80367 folding => r 1511 5 fwd complex  (cytoplasm)

11700. r_1511_5_rvs_complex_formation
   KLMA 80367 folding => r 1511 5 rvs complex  (cytoplasm)

11701. r_1511_6_fwd_complex_formation
   KLMA 50592 folding => r 1511 6 fwd complex  (cytoplasm)

11702. r_1511_6_rvs_complex_formation
   KLMA 50592 folding => r 1511 6 rvs complex  (cytoplasm)

11703. r_1512_4_fwd_complex_formation
   KLMA 20459 folding => r 1512 4 fwd complex  (cytoplasm)

11704. r_1512_4_rvs_complex_formation
   KLMA 20459 folding => r 1512 4 rvs complex  (cytoplasm)

11705. r_1512_5_fwd_complex_formation
   KLMA 80367 folding => r 1512 5 fwd complex  (cytoplasm)

11706. r_1512_5_rvs_complex_formation
   KLMA 80367 folding => r 1512 5 rvs complex  (cytoplasm)

11707. r_1512_6_fwd_complex_formation
   KLMA 50592 folding => r 1512 6 fwd complex  (cytoplasm)

11708. r_1512_6_rvs_complex_formation
   KLMA 50592 folding => r 1512 6 rvs complex  (cytoplasm)

11709. r_1517_4_fwd_complex_formation
   KLMA 20459 folding => r 1517 4 fwd complex  (cytoplasm)

11710. r_1517_4_rvs_complex_formation
   KLMA 20459 folding => r 1517 4 rvs complex  (cytoplasm)

11711. r_1517_5_fwd_complex_formation
   KLMA 80367 folding => r 1517 5 fwd complex  (cytoplasm)

11712. r_1517_5_rvs_complex_formation
   KLMA 80367 folding => r 1517 5 rvs complex  (cytoplasm)

11713. r_1517_6_fwd_complex_formation
   KLMA 50592 folding => r 1517 6 fwd complex  (cytoplasm)

11714. r_1517_6_rvs_complex_formation
   KLMA 50592 folding => r 1517 6 rvs complex  (cytoplasm)

11715. r_1518_4_fwd_complex_formation
   KLMA 20459 folding => r 1518 4 fwd complex  (cytoplasm)

11716. r_1518_4_rvs_complex_formation
   KLMA 20459 folding => r 1518 4 rvs complex  (cytoplasm)

11717. r_1518_5_fwd_complex_formation
   KLMA 80367 folding => r 1518 5 fwd complex  (cytoplasm)

11718. r_1518_5_rvs_complex_formation
   KLMA 80367 folding => r 1518 5 rvs complex  (cytoplasm)

11719. r_1518_6_fwd_complex_formation
   KLMA 50592 folding => r 1518 6 fwd complex  (cytoplasm)

11720. r_1518_6_rvs_complex_formation
   KLMA 50592 folding => r 1518 6 rvs complex  (cytoplasm)

11721. r_1519_3_fwd_complex_formation
   KLMA 20459 folding => r 1519 3 fwd complex  (cytoplasm)

11722. r_1519_3_rvs_complex_formation
   KLMA 20459 folding => r 1519 3 rvs complex  (cytoplasm)

11723. r_1519_4_fwd_complex_formation
   KLMA 80367 folding => r 1519 4 fwd complex  (cytoplasm)

11724. r_1519_4_rvs_complex_formation
   KLMA 80367 folding => r 1519 4 rvs complex  (cytoplasm)

11725. r_1519_5_fwd_complex_formation
   KLMA 50592 folding => r 1519 5 fwd complex  (cytoplasm)

11726. r_1519_5_rvs_complex_formation
   KLMA 50592 folding => r 1519 5 rvs complex  (cytoplasm)

11727. r_1528_3_fwd_complex_formation
   KLMA 20459 folding => r 1528 3 fwd complex  (cytoplasm)

11728. r_1528_3_rvs_complex_formation
   KLMA 20459 folding => r 1528 3 rvs complex  (cytoplasm)

11729. r_1528_4_fwd_complex_formation
   KLMA 80367 folding => r 1528 4 fwd complex  (cytoplasm)

11730. r_1528_4_rvs_complex_formation
   KLMA 80367 folding => r 1528 4 rvs complex  (cytoplasm)

11731. r_1528_5_fwd_complex_formation
   KLMA 50592 folding => r 1528 5 fwd complex  (cytoplasm)

11732. r_1528_5_rvs_complex_formation
   KLMA 50592 folding => r 1528 5 rvs complex  (cytoplasm)

11733. r_1544_3_fwd_complex_formation
   KLMA 20459 folding => r 1544 3 fwd complex  (cytoplasm)

11734. r_1544_3_rvs_complex_formation
   KLMA 20459 folding => r 1544 3 rvs complex  (cytoplasm)

11735. r_1544_4_fwd_complex_formation
   KLMA 80367 folding => r 1544 4 fwd complex  (cytoplasm)

11736. r_1544_4_rvs_complex_formation
   KLMA 80367 folding => r 1544 4 rvs complex  (cytoplasm)

11737. r_1544_5_fwd_complex_formation
   KLMA 50592 folding => r 1544 5 fwd complex  (cytoplasm)

11738. r_1544_5_rvs_complex_formation
   KLMA 50592 folding => r 1544 5 rvs complex  (cytoplasm)

11739. r_1554_10_fwd_complex_formation
   KLMA 80367 folding => r 1554 10 fwd complex  (cytoplasm)

11740. r_1554_10_rvs_complex_formation
   KLMA 80367 folding => r 1554 10 rvs complex  (cytoplasm)

11741. r_1554_11_fwd_complex_formation
   KLMA 50592 folding => r 1554 11 fwd complex  (cytoplasm)

11742. r_1554_11_rvs_complex_formation
   KLMA 50592 folding => r 1554 11 rvs complex  (cytoplasm)

11743. r_1554_9_fwd_complex_formation
   KLMA 20459 folding => r 1554 9 fwd complex  (cytoplasm)

11744. r_1554_9_rvs_complex_formation
   KLMA 20459 folding => r 1554 9 rvs complex  (cytoplasm)

11745. r_1565_3_fwd_complex_formation
   KLMA 20459 folding => r 1565 3 fwd complex  (cytoplasm)

11746. r_1565_3_rvs_complex_formation
   KLMA 20459 folding => r 1565 3 rvs complex  (cytoplasm)

11747. r_1565_4_fwd_complex_formation
   KLMA 80367 folding => r 1565 4 fwd complex  (cytoplasm)

11748. r_1565_4_rvs_complex_formation
   KLMA 80367 folding => r 1565 4 rvs complex  (cytoplasm)

11749. r_1565_5_fwd_complex_formation
   KLMA 50592 folding => r 1565 5 fwd complex  (cytoplasm)

11750. r_1565_5_rvs_complex_formation
   KLMA 50592 folding => r 1565 5 rvs complex  (cytoplasm)

11751. r_1566_4_fwd_complex_formation
   KLMA 20459 folding => r 1566 4 fwd complex  (cytoplasm)

11752. r_1566_4_rvs_complex_formation
   KLMA 20459 folding => r 1566 4 rvs complex  (cytoplasm)

11753. r_1566_5_fwd_complex_formation
   KLMA 80367 folding => r 1566 5 fwd complex  (cytoplasm)

11754. r_1566_5_rvs_complex_formation
   KLMA 80367 folding => r 1566 5 rvs complex  (cytoplasm)

11755. r_1566_6_fwd_complex_formation
   KLMA 50592 folding => r 1566 6 fwd complex  (cytoplasm)

11756. r_1566_6_rvs_complex_formation
   KLMA 50592 folding => r 1566 6 rvs complex  (cytoplasm)

11757. r_1570_3_fwd_complex_formation
   KLMA 20459 folding => r 1570 3 fwd complex  (cytoplasm)

11758. r_1570_3_rvs_complex_formation
   KLMA 20459 folding => r 1570 3 rvs complex  (cytoplasm)

11759. r_1570_4_fwd_complex_formation
   KLMA 80367 folding => r 1570 4 fwd complex  (cytoplasm)

11760. r_1570_4_rvs_complex_formation
   KLMA 80367 folding => r 1570 4 rvs complex  (cytoplasm)

11761. r_1570_5_fwd_complex_formation
   KLMA 50592 folding => r 1570 5 fwd complex  (cytoplasm)

11762. r_1570_5_rvs_complex_formation
   KLMA 50592 folding => r 1570 5 rvs complex  (cytoplasm)

11763. r_1571_3_fwd_complex_formation
   KLMA 20459 folding => r 1571 3 fwd complex  (cytoplasm)

11764. r_1571_3_rvs_complex_formation
   KLMA 20459 folding => r 1571 3 rvs complex  (cytoplasm)

11765. r_1571_4_fwd_complex_formation
   KLMA 80367 folding => r 1571 4 fwd complex  (cytoplasm)

11766. r_1571_4_rvs_complex_formation
   KLMA 80367 folding => r 1571 4 rvs complex  (cytoplasm)

11767. r_1571_5_fwd_complex_formation
   KLMA 50592 folding => r 1571 5 fwd complex  (cytoplasm)

11768. r_1571_5_rvs_complex_formation
   KLMA 50592 folding => r 1571 5 rvs complex  (cytoplasm)

11769. r_1573_2_fwd_complex_formation
   KLMA 20459 folding => r 1573 2 fwd complex  (cytoplasm)

11770. r_1573_2_rvs_complex_formation
   KLMA 20459 folding => r 1573 2 rvs complex  (cytoplasm)

11771. r_1573_3_fwd_complex_formation
   KLMA 80367 folding => r 1573 3 fwd complex  (cytoplasm)

11772. r_1573_3_rvs_complex_formation
   KLMA 80367 folding => r 1573 3 rvs complex  (cytoplasm)

11773. r_1573_4_fwd_complex_formation
   KLMA 50592 folding => r 1573 4 fwd complex  (cytoplasm)

11774. r_1573_4_rvs_complex_formation
   KLMA 50592 folding => r 1573 4 rvs complex  (cytoplasm)

11775. r_1580_3_fwd_complex_formation
   KLMA 20459 folding => r 1580 3 fwd complex  (cytoplasm)

11776. r_1580_3_rvs_complex_formation
   KLMA 20459 folding => r 1580 3 rvs complex  (cytoplasm)

11777. r_1580_4_fwd_complex_formation
   KLMA 80367 folding => r 1580 4 fwd complex  (cytoplasm)

11778. r_1580_4_rvs_complex_formation
   KLMA 80367 folding => r 1580 4 rvs complex  (cytoplasm)

11779. r_1580_5_fwd_complex_formation
   KLMA 50592 folding => r 1580 5 fwd complex  (cytoplasm)

11780. r_1580_5_rvs_complex_formation
   KLMA 50592 folding => r 1580 5 rvs complex  (cytoplasm)

11781. r_1608_5_fwd_complex_formation
   KLMA 20459 folding => r 1608 5 fwd complex  (cytoplasm)

11782. r_1608_5_rvs_complex_formation
   KLMA 20459 folding => r 1608 5 rvs complex  (cytoplasm)

11783. r_1608_6_fwd_complex_formation
   KLMA 80367 folding => r 1608 6 fwd complex  (cytoplasm)

11784. r_1608_6_rvs_complex_formation
   KLMA 80367 folding => r 1608 6 rvs complex  (cytoplasm)

11785. r_1608_7_fwd_complex_formation
   KLMA 50592 folding => r 1608 7 fwd complex  (cytoplasm)

11786. r_1608_7_rvs_complex_formation
   KLMA 50592 folding => r 1608 7 rvs complex  (cytoplasm)

11787. r_1610_3_fwd_complex_formation
   KLMA 20459 folding => r 1610 3 fwd complex  (cytoplasm)

11788. r_1610_3_rvs_complex_formation
   KLMA 20459 folding => r 1610 3 rvs complex  (cytoplasm)

11789. r_1610_4_fwd_complex_formation
   KLMA 80367 folding => r 1610 4 fwd complex  (cytoplasm)

11790. r_1610_4_rvs_complex_formation
   KLMA 80367 folding => r 1610 4 rvs complex  (cytoplasm)

11791. r_1610_5_fwd_complex_formation
   KLMA 50592 folding => r 1610 5 fwd complex  (cytoplasm)

11792. r_1610_5_rvs_complex_formation
   KLMA 50592 folding => r 1610 5 rvs complex  (cytoplasm)

11793. r_1624_2_fwd_complex_formation
   KLMA 20459 folding => r 1624 2 fwd complex  (cytoplasm)

11794. r_1624_2_rvs_complex_formation
   KLMA 20459 folding => r 1624 2 rvs complex  (cytoplasm)

11795. r_1624_3_fwd_complex_formation
   KLMA 80367 folding => r 1624 3 fwd complex  (cytoplasm)

11796. r_1624_3_rvs_complex_formation
   KLMA 80367 folding => r 1624 3 rvs complex  (cytoplasm)

11797. r_1624_4_fwd_complex_formation
   KLMA 50592 folding => r 1624 4 fwd complex  (cytoplasm)

11798. r_1624_4_rvs_complex_formation
   KLMA 50592 folding => r 1624 4 rvs complex  (cytoplasm)

11799. r_1631_10_fwd_complex_formation
   KLMA 50592 folding => r 1631 10 fwd complex  (cytoplasm)

11800. r_1631_10_rvs_complex_formation
   KLMA 50592 folding => r 1631 10 rvs complex  (cytoplasm)

11801. r_1631_8_fwd_complex_formation
   KLMA 20459 folding => r 1631 8 fwd complex  (cytoplasm)

11802. r_1631_8_rvs_complex_formation
   KLMA 20459 folding => r 1631 8 rvs complex  (cytoplasm)

11803. r_1631_9_fwd_complex_formation
   KLMA 80367 folding => r 1631 9 fwd complex  (cytoplasm)

11804. r_1631_9_rvs_complex_formation
   KLMA 80367 folding => r 1631 9 rvs complex  (cytoplasm)

11805. r_1639_3_fwd_complex_formation
   KLMA 20459 folding => r 1639 3 fwd complex  (cytoplasm)

11806. r_1639_3_rvs_complex_formation
   KLMA 20459 folding => r 1639 3 rvs complex  (cytoplasm)

11807. r_1639_4_fwd_complex_formation
   KLMA 80367 folding => r 1639 4 fwd complex  (cytoplasm)

11808. r_1639_4_rvs_complex_formation
   KLMA 80367 folding => r 1639 4 rvs complex  (cytoplasm)

11809. r_1639_5_fwd_complex_formation
   KLMA 50592 folding => r 1639 5 fwd complex  (cytoplasm)

11810. r_1639_5_rvs_complex_formation
   KLMA 50592 folding => r 1639 5 rvs complex  (cytoplasm)

11811. r_1646_3_fwd_complex_formation
   KLMA 20459 folding => r 1646 3 fwd complex  (cytoplasm)

11812. r_1646_3_rvs_complex_formation
   KLMA 20459 folding => r 1646 3 rvs complex  (cytoplasm)

11813. r_1646_4_fwd_complex_formation
   KLMA 80367 folding => r 1646 4 fwd complex  (cytoplasm)

11814. r_1646_4_rvs_complex_formation
   KLMA 80367 folding => r 1646 4 rvs complex  (cytoplasm)